One subsystem of iJO1366_updated (auz107/DS_Lab), a genome-scale metabolic model of Escherichia coli str. K-12 substr. MG1655: 134 reactions and 53 genes.

reaction | equation | compartment | EC | gene rule | PMID
3-oxoacyl-[acyl-carrier-protein] reductase (n-C4:0) | Acetoacetyl-ACP + H+ + NADPH ⇌ (3R)-3-Hydroxyacyl-[acyl-carrier protein] + NADP+ | cytoplasm | 1.1.1.100 | fabG [b1093] | -
3-hydroxyacyl-[acyl-carrier-protein] dehydratase (n-C4:0) | (3R)-3-Hydroxyacyl-[acyl-carrier protein] → But-2-enoyl-[acyl-carrier protein] + H2O | cytoplasm | 4.2.1.58 | fabA [b0954] or fabZ [b0180] | -
enoyl-[acyl-carrier-protein] reductase (NADH) (n-C4:0) | But-2-enoyl-[acyl-carrier protein] + H+ + NADH → Butyryl-ACP (n-C4:0ACP) + NAD+ | cytoplasm | 1.3.1.9 | fabI [b1288] | -
3-oxoacyl-[acyl-carrier-protein] synthase (n-C6:0) | Butyryl-ACP (n-C4:0ACP) + H+ + Malonyl-[acyl-carrier protein] → 3-Oxohexanoyl-[acyl-carrier protein] + acyl carrier protein + CO2 | cytoplasm | 2.3.1.41 | fabF [b1095] or fabB [b2323] | -
3-oxoacyl-[acyl-carrier-protein] reductase (n-C6:0) | 3-Oxohexanoyl-[acyl-carrier protein] + H+ + NADPH ⇌ (R)-3-Hydroxyhexanoyl-[acyl-carrier protein] + NADP+ | cytoplasm | 1.1.1.100 | fabG [b1093] | -
3-hydroxyacyl-[acyl-carrier-protein] dehydratase (n-C6:0) | (R)-3-Hydroxyhexanoyl-[acyl-carrier protein] → H2O + trans-Hex-2-enoyl-[acyl-carrier protein] | cytoplasm | 4.2.1.58 | fabA [b0954] or fabZ [b0180] | -
enoyl-[acyl-carrier-protein] reductase (NADH) (n-C6:0) | H+ + NADH + trans-Hex-2-enoyl-[acyl-carrier protein] → Hexanoyl-ACP (n-C6:0ACP) + NAD+ | cytoplasm | 1.3.1.9 | fabI [b1288] | -
3-oxoacyl-[acyl-carrier-protein] synthase (n-C8:0) | H+ + Hexanoyl-ACP (n-C6:0ACP) + Malonyl-[acyl-carrier protein] → 3-Oxooctanoyl-[acyl-carrier protein] + acyl carrier protein + CO2 | cytoplasm | 2.3.1.41 | fabB [b2323] or fabF [b1095] | -
3-oxoacyl-[acyl-carrier-protein] reductase (n-C8:0) | 3-Oxooctanoyl-[acyl-carrier protein] + H+ + NADPH ⇌ (R)-3-Hydroxyoctanoyl-[acyl-carrier protein] + NADP+ | cytoplasm | 1.1.1.100 | fabG [b1093] | -
3-hydroxyacyl-[acyl-carrier-protein] dehydratase (n-C8:0) | (R)-3-Hydroxyoctanoyl-[acyl-carrier protein] → H2O + trans-Oct-2-enoyl-[acyl-carrier protein] | cytoplasm | 4.2.1.58 | fabA [b0954] or fabZ [b0180] | -
enoyl-[acyl-carrier-protein] reductase (NADH) (n-C8:0) | H+ + NADH + trans-Oct-2-enoyl-[acyl-carrier protein] → NAD+ + Octanoyl-ACP (n-C8:0ACP) | cytoplasm | 1.3.1.9 | fabI [b1288] | -
3-oxoacyl-[acyl-carrier-protein] synthase (n-C10:0) | H+ + Malonyl-[acyl-carrier protein] + Octanoyl-ACP (n-C8:0ACP) → 3-Oxodecanoyl-[acyl-carrier protein] + acyl carrier protein + CO2 | cytoplasm | 2.3.1.41 | fabB [b2323] or fabF [b1095] | -
3-oxoacyl-[acyl-carrier-protein] reductase (n-C10:0) | 3-Oxodecanoyl-[acyl-carrier protein] + H+ + NADPH ⇌ (R)-3-Hydroxydecanoyl-[acyl-carrier protein] + NADP+ | cytoplasm | 1.1.1.100 | fabG [b1093] | -
3-hydroxyacyl-[acyl-carrier-protein] dehydratase (n-C10:0) | (R)-3-Hydroxydecanoyl-[acyl-carrier protein] → H2O + trans-Dec-2-enoyl-[acyl-carrier protein] | cytoplasm | 4.2.1.60 | fabA [b0954] or fabZ [b0180] | -
enoyl-[acyl-carrier-protein] reductase (NADH) (n-C10:0) | H+ + NADH + trans-Dec-2-enoyl-[acyl-carrier protein] → Decanoyl-ACP (n-C10:0ACP) + NAD+ | cytoplasm | 1.3.1.9 | fabI [b1288] | -
3-oxoacyl-[acyl-carrier-protein] synthase (n-C12:0) | Decanoyl-ACP (n-C10:0ACP) + H+ + Malonyl-[acyl-carrier protein] → 3-Oxododecanoyl-[acyl-carrier protein] + acyl carrier protein + CO2 | cytoplasm | 2.3.1.41 | fabF [b1095] or fabB [b2323] | -
3-oxoacyl-[acyl-carrier-protein] reductase (n-C12:0) | 3-Oxododecanoyl-[acyl-carrier protein] + H+ + NADPH ⇌ (R)-3-Hydroxydodecanoyl-[acyl-carrier protein] + NADP+ | cytoplasm | 1.1.1.100 | fabG [b1093] | -
3-hydroxyacyl-[acyl-carrier-protein] dehydratase (n-C12:0) | (R)-3-Hydroxydodecanoyl-[acyl-carrier protein] → H2O + trans-Dodec-2-enoyl-[acyl-carrier protein] | cytoplasm | 4.2.1.61 | fabZ [b0180] or fabA [b0954] | -
enoyl-[acyl-carrier-protein] reductase (NADH) (n-C12:0) | H+ + NADH + trans-Dodec-2-enoyl-[acyl-carrier protein] → Dodecanoyl-ACP (n-C12:0ACP) + NAD+ | cytoplasm | 1.3.1.9 | fabI [b1288] | -
3-oxoacyl-[acyl-carrier-protein] synthase (n-C14:0) | Dodecanoyl-ACP (n-C12:0ACP) + H+ + Malonyl-[acyl-carrier protein] → 3-Oxotetradecanoyl-[acyl-carrier protein] + acyl carrier protein + CO2 | cytoplasm | 2.3.1.41 | fabB [b2323] or fabF [b1095] | -
3-oxoacyl-[acyl-carrier-protein] reductase (n-C14:0) | 3-Oxotetradecanoyl-[acyl-carrier protein] + H+ + NADPH ⇌ (R)-3-Hydroxytetradecanoyl-[acyl-carrier protein] + NADP+ | cytoplasm | 1.1.1.100 | fabG [b1093] | -
3-hydroxyacyl-[acyl-carrier-protein] dehydratase (n-C14:0) | (R)-3-Hydroxytetradecanoyl-[acyl-carrier protein] → H2O + trans-Tetradec-2-enoyl-[acyl-carrier protein] | cytoplasm | 4.2.1.61 | fabA [b0954] or fabZ [b0180] | -
enoyl-[acyl-carrier-protein] reductase (NADH) (n-C14:0) | H+ + NADH + trans-Tetradec-2-enoyl-[acyl-carrier protein] → Myristoyl-ACP (n-C14:0ACP) + NAD+ | cytoplasm | 1.3.1.9 | fabI [b1288] | -
3-oxoacyl-[acyl-carrier-protein] synthase (n-C16:0) | H+ + Malonyl-[acyl-carrier protein] + Myristoyl-ACP (n-C14:0ACP) → 3-Oxohexadecanoyl-[acyl-carrier protein] + acyl carrier protein + CO2 | cytoplasm | 2.3.1.41 | fabB [b2323] or fabF [b1095] | -
3-oxoacyl-[acyl-carrier-protein] reductase (n-C16:0) | 3-Oxohexadecanoyl-[acyl-carrier protein] + H+ + NADPH ⇌ R-3-hydroxypalmitoyl-[acyl-carrier protein] + NADP+ | cytoplasm | 1.1.1.100 | fabG [b1093] | -
3-hydroxyacyl-[acyl-carrier-protein] dehydratase (n-C16:0) | R-3-hydroxypalmitoyl-[acyl-carrier protein] → H2O + trans-Hexadec-2-enoyl-[acyl-carrier protein] | cytoplasm | 4.2.1.61 | fabA [b0954] or fabZ [b0180] | -
enoyl-[acyl-carrier-protein] reductase (NADH) (n-C16:0) | H+ + NADH + trans-Hexadec-2-enoyl-[acyl-carrier protein] → NAD+ + Palmitoyl-ACP (n-C16:0ACP) | cytoplasm | 1.3.1.9 | fabI [b1288] | -
3-oxoacyl-[acyl-carrier-protein] synthase (n-C18:0) | H+ + Malonyl-[acyl-carrier protein] + Palmitoyl-ACP (n-C16:0ACP) → 3-Oxooctadecanoyl-[acyl-carrier protein] + acyl carrier protein + CO2 | cytoplasm | 2.3.1.41 | fabF [b1095] or fabB [b2323] | -
3-oxoacyl-[acyl-carrier-protein] reductase (n-C18:0) | 3-Oxooctadecanoyl-[acyl-carrier protein] + H+ + NADPH ⇌ (R)-3-Hydroxyoctadecanoyl-[acyl-carrier protein] + NADP+ | cytoplasm | 1.1.1.100 | fabG [b1093] | -
3-hydroxyacyl-[acyl-carrier-protein] dehydratase (n-C18:0) | (R)-3-Hydroxyoctadecanoyl-[acyl-carrier protein] → H2O + trans-octadec-2-enoyl-[acyl-carrier protein] | cytoplasm | 4.2.1.61 | fabA [b0954] or fabZ [b0180] | -
enoyl-[acyl-carrier-protein] reductase (NADH) (n-C18:0) | H+ + NADH + trans-octadec-2-enoyl-[acyl-carrier protein] → NAD+ + Octadecanoyl-ACP (n-C18:0ACP) | cytoplasm | 1.3.1.9 | fabI [b1288] | -
enoyl-[acyl-carrier-protein] reductase (NADPH) (n-C18:0) | H+ + NADPH + trans-octadec-2-enoyl-[acyl-carrier protein] → NADP+ + Octadecanoyl-ACP (n-C18:0ACP) | cytoplasm | 1.3.1.10 | fabI [b1288] | -
acyl-[acyl-carrier-protein] synthetase (n-C14:0) | acyl carrier protein + ATP + tetradecanoate (n-C14:0) → AMP + Myristoyl-ACP (n-C14:0ACP) + Diphosphate | cytoplasm | 6.2.1.20 | aas [b2836] and acpP [b1094] | -
fatty-acyl-ACP hydrolase | H2O + Myristoyl-ACP (n-C14:0ACP) → acyl carrier protein + H+ + tetradecanoate (n-C14:0) | cytoplasm | 3.1.2.14 | acpH [b0404] | -
acyl-[acyl-carrier-protein] synthetase  (n-C14:1) | acyl carrier protein + ATP + tetradecenoate (n-C14:1) → AMP + Diphosphate + cis-tetradec-7-enoyl-[acyl-carrier protein] (n-C14:1) | cytoplasm | 6.2.1.20 | aas [b2836] and acpP [b1094] | -
3-oxoacyl-[acyl-carrier-protein] synthase (n-C16:1) | H+ + Malonyl-[acyl-carrier protein] + cis-tetradec-7-enoyl-[acyl-carrier protein] (n-C14:1) → 3-oxo-cis-palm-9-eoyl-[acyl-carrier protein] + acyl carrier protein + CO2 | cytoplasm | 2.3.1.41 | fabB [b2323] | -
3-oxoacyl-[acyl-carrier-protein] reductase (n-C16:1) | 3-oxo-cis-palm-9-eoyl-[acyl-carrier protein] + H+ + NADPH → (R)-3-hydroxy-cis-palm-9-eoyl-[acyl-carrier protein] + NADP+ | cytoplasm | 1.1.1.100 | fabG [b1093] | -
3-hydroxyacyl-[acyl-carrier-protein] dehydratase (n-C16:1) | (R)-3-hydroxy-cis-palm-9-eoyl-[acyl-carrier protein] → H2O + trans-3-cis-9-palmitoleoyl-[acyl-carrier protein] | cytoplasm | 4.2.1.61 | fabZ [b0180] or fabA [b0954] | -
enoyl-[acyl-carrier-protein] reductase (NADH) (n-C16:1) | H+ + NADH + trans-3-cis-9-palmitoleoyl-[acyl-carrier protein] → cis-hexadec-9-enoyl-[acyl-carrier protein] (n-C16:1) + NAD+ | cytoplasm | 1.3.1.9 | fabI [b1288] | -
3-oxoacyl-[acyl-carrier-protein] synthase (n-C18:1) | H+ + cis-hexadec-9-enoyl-[acyl-carrier protein] (n-C16:1) + Malonyl-[acyl-carrier protein] → 3-oxo-cis-vacc-11-enoyl-[acyl-carrier protein] + acyl carrier protein + CO2 | cytoplasm | 2.3.1.41 | fabF [b1095] | -
3-oxoacyl-[acyl-carrier-protein] reductase (n-C18:1) | 3-oxo-cis-vacc-11-enoyl-[acyl-carrier protein] + H+ + NADPH → (R)-3-hydroxy-cis-vacc-11-enoyl-[acyl-carrier protein] + NADP+ | cytoplasm | 1.1.1.100 | fabG [b1093] | -
3-hydroxyacyl-[acyl-carrier-protein] dehydratase (n-C18:1) | (R)-3-hydroxy-cis-vacc-11-enoyl-[acyl-carrier protein] → H2O + trans-3-cis-11-vacceoyl-[acyl-carrier protein] | cytoplasm | 4.2.1.61 | fabA [b0954] or fabZ [b0180] | -
enoyl-[acyl-carrier-protein] reductase (NADH) (n-C18:1) | H+ + NADH + trans-3-cis-11-vacceoyl-[acyl-carrier protein] → NAD+ + cis-octadec-11-enoyl-[acyl-carrier protein] (n-C18:1) | cytoplasm | 1.3.1.9 | fabI [b1288] | -
enoyl-[acyl-carrier-protein] reductase (NADPH) (n-C18:1) | H+ + NADPH + trans-3-cis-11-vacceoyl-[acyl-carrier protein] → NADP+ + cis-octadec-11-enoyl-[acyl-carrier protein] (n-C18:1) | cytoplasm | 1.3.1.10 | fabI [b1288] | -
acyl-[acyl-carrier-protein] synthetase  (n-C16:0) | acyl carrier protein + ATP + Hexadecanoate (n-C16:0) → AMP + Palmitoyl-ACP (n-C16:0ACP) + Diphosphate | cytoplasm | 6.2.1.20 | aas [b2836] and acpP [b1094] | -
fatty-acyl-ACP hydrolase | H2O + Palmitoyl-ACP (n-C16:0ACP) → acyl carrier protein + H+ + Hexadecanoate (n-C16:0) | cytoplasm | 3.1.2.14 | acpH [b0404] | -
acyl-[acyl-carrier-protein] synthetase  (n-C16:1) | acyl carrier protein + ATP + Hexadecenoate (n-C16:1) → AMP + cis-hexadec-9-enoyl-[acyl-carrier protein] (n-C16:1) + Diphosphate | cytoplasm | 6.2.1.20 | aas [b2836] and acpP [b1094] | -
fatty-acyl-ACP hydrolase | H2O + cis-hexadec-9-enoyl-[acyl-carrier protein] (n-C16:1) → acyl carrier protein + H+ + Hexadecenoate (n-C16:1) | cytoplasm | 3.1.2.14 | acpH [b0404] | -
acyl-[acyl-carrier-protein] synthetase  (n-C18:1) | acyl carrier protein + ATP + octadecenoate (n-C18:1) → AMP + cis-octadec-11-enoyl-[acyl-carrier protein] (n-C18:1) + Diphosphate | cytoplasm | 6.2.1.20 | aas [b2836] and acpP [b1094] | -
acyl-[acyl-carrier-protein] synthetase  (n-C18:0) | acyl carrier protein + ATP + octadecanoate (n-C18:0) → AMP + Octadecanoyl-ACP (n-C18:0ACP) + Diphosphate | cytoplasm | 6.2.1.20 | aas [b2836] and acpP [b1094] | -
acyl-[acyl-carrier-protein] synthetase  (n-C12:0) | acyl carrier protein + ATP + Dodecanoate (n-C12:0) → AMP + Dodecanoyl-ACP (n-C12:0ACP) + Diphosphate | cytoplasm | 6.2.1.20 | aas [b2836] and acpP [b1094] | -
fatty-acyl-ACP hydrolase | Dodecanoyl-ACP (n-C12:0ACP) + H2O → acyl carrier protein + Dodecanoate (n-C12:0) + H+ | cytoplasm | 3.1.2.14 | acpH [b0404] | -
acyl-[acyl-carrier-protein] synthetase  (n-C10:0) | acyl carrier protein + ATP + Decanoate (n-C10:0) → AMP + Decanoyl-ACP (n-C10:0ACP) + Diphosphate | cytoplasm | 6.2.1.20 | aas [b2836] and acpP [b1094] | -
fatty-acyl-ACP hydrolase | Decanoyl-ACP (n-C10:0ACP) + H2O → acyl carrier protein + Decanoate (n-C10:0) + H+ | cytoplasm | 3.1.2.14 | acpH [b0404] | -
acyl-[acyl-carrier-protein] synthetase  (n-C8:0) | acyl carrier protein + ATP + octanoate (n-C8:0) → AMP + Octanoyl-ACP (n-C8:0ACP) + Diphosphate | cytoplasm | 6.2.1.20 | aas [b2836] and acpP [b1094] | -
fatty-acyl-ACP hydrolase | H2O + Octanoyl-ACP (n-C8:0ACP) → acyl carrier protein + H+ + octanoate (n-C8:0) | cytoplasm | 3.1.2.14 | acpH [b0404] | -
enoyl-[acyl-carrier-protein] reductase (NADPH) (n-C16:1) | H+ + NADPH + trans-3-cis-9-palmitoleoyl-[acyl-carrier protein] → cis-hexadec-9-enoyl-[acyl-carrier protein] (n-C16:1) + NADP+ | cytoplasm | 1.3.1.10 | fabI [b1288] | -
fatty-acyl-ACP hydrolase | H2O + cis-tetradec-7-enoyl-[acyl-carrier protein] (n-C14:1) → acyl carrier protein + H+ + tetradecenoate (n-C14:1) | cytoplasm | 3.1.2.14 | acpH [b0404] | -
enoyl-[acyl-carrier-protein] reductase (NADPH) (n-C16:0) | H+ + NADPH + trans-Hexadec-2-enoyl-[acyl-carrier protein] → NADP+ + Palmitoyl-ACP (n-C16:0ACP) | cytoplasm | 1.3.1.10 | fabI [b1288] | -
enoyl-[acyl-carrier-protein] reductase (NADPH) (n-C14:0) | H+ + NADPH + trans-Tetradec-2-enoyl-[acyl-carrier protein] → Myristoyl-ACP (n-C14:0ACP) + NADP+ | cytoplasm | 1.3.1.10 | fabI [b1288] | -
enoyl-[acyl-carrier-protein] reductase (NADPH) (n-C12:0) | H+ + NADPH + trans-Dodec-2-enoyl-[acyl-carrier protein] → Dodecanoyl-ACP (n-C12:0ACP) + NADP+ | cytoplasm | 1.3.1.10 | fabI [b1288] | -
enoyl-[acyl-carrier-protein] reductase (NADPH) (n-C10:0) | H+ + NADPH + trans-Dec-2-enoyl-[acyl-carrier protein] → Decanoyl-ACP (n-C10:0ACP) + NADP+ | cytoplasm | 1.3.1.10 | fabI [b1288] | -
trans-2-decenoyl-ACP isomerase | trans-Dec-2-enoyl-[acyl-carrier protein] ⇌ cis-dec-3-enoyl-[acyl-carrier protein] (n-C10:1) | cytoplasm | - | fabA [b0954] | -
3-oxoacyl-[acyl-carrier-protein] synthase (n-C12:1) | cis-dec-3-enoyl-[acyl-carrier protein] (n-C10:1) + H+ + Malonyl-[acyl-carrier protein] → 3-oxo-cis-dodec-5-enoyl-[acyl-carrier protein] + acyl carrier protein + CO2 | cytoplasm | 2.3.1.41 | fabB [b2323] | -
3-oxoacyl-[acyl-carrier-protein] reductase (n-C12:1) | 3-oxo-cis-dodec-5-enoyl-[acyl-carrier protein] + H+ + NADPH → (R)-3-hydroxy-cis-dodec-5-enoyl-[acyl-carrier protein] + NADP+ | cytoplasm | 1.1.1.100 | fabG [b1093] | -
3-hydroxyacyl-[acyl-carrier-protein] dehydratase (n-C12:1) | (R)-3-hydroxy-cis-dodec-5-enoyl-[acyl-carrier protein] → H2O + trans-3-cis-5-dodecenoyl-[acyl-carrier protein] | cytoplasm | 4.2.1.61 | fabZ [b0180] or fabA [b0954] | -
enoyl-[acyl-carrier-protein] reductase (NADH) (n-C12:1) | H+ + NADH + trans-3-cis-5-dodecenoyl-[acyl-carrier protein] → cis-dodec-5-enoyl-[acyl-carrier protein] (n-C12:1) + NAD+ | cytoplasm | 1.3.1.9 | fabI [b1288] | -
3-oxoacyl-[acyl-carrier-protein] synthase (n-C14:1) | cis-dodec-5-enoyl-[acyl-carrier protein] (n-C12:1) + H+ + Malonyl-[acyl-carrier protein] → 3-oxo-cis-myristol-7-eoyl-[acyl-carrier protein] + acyl carrier protein + CO2 | cytoplasm | 2.3.1.41 | fabB [b2323] | -
3-oxoacyl-[acyl-carrier-protein] reductase (n-C14:1) | 3-oxo-cis-myristol-7-eoyl-[acyl-carrier protein] + H+ + NADPH → (R)-3-hydroxy-cis-myristol-7-eoyl-[acyl-carrier protein] + NADP+ | cytoplasm | 1.1.1.100 | fabG [b1093] | -
3-hydroxyacyl-[acyl-carrier-protein] dehydratase (n-C14:1) | (R)-3-hydroxy-cis-myristol-7-eoyl-[acyl-carrier protein] → H2O + trans-3-cis-7-myristoleoyl-[acyl-carrier protein] | cytoplasm | 4.2.1.61 | fabA [b0954] or fabZ [b0180] | -
enoyl-[acyl-carrier-protein] reductase (NADH) (n-C14:1) | H+ + NADH + trans-3-cis-7-myristoleoyl-[acyl-carrier protein] → NAD+ + cis-tetradec-7-enoyl-[acyl-carrier protein] (n-C14:1) | cytoplasm | 1.3.1.9 | fabI [b1288] | -
enoyl-[acyl-carrier-protein] reductase (NADPH) (n-C14:1) | H+ + NADPH + trans-3-cis-7-myristoleoyl-[acyl-carrier protein] → NADP+ + cis-tetradec-7-enoyl-[acyl-carrier protein] (n-C14:1) | cytoplasm | 1.3.1.10 | fabI [b1288] | -
enoyl-[acyl-carrier-protein] reductase (NADPH) (n-C12:1) | H+ + NADPH + trans-3-cis-5-dodecenoyl-[acyl-carrier protein] → cis-dodec-5-enoyl-[acyl-carrier protein] (n-C12:1) + NADP+ | cytoplasm | 1.3.1.10 | fabI [b1288] | -
enoyl-[acyl-carrier-protein] reductase (NADPH) (n-C8:0) | H+ + NADPH + trans-Oct-2-enoyl-[acyl-carrier protein] → NADP+ + Octanoyl-ACP (n-C8:0ACP) | cytoplasm | 1.3.1.10 | fabI [b1288] | -
enoyl-[acyl-carrier-protein] reductase (NADPH) (n-C6:0) | H+ + NADPH + trans-Hex-2-enoyl-[acyl-carrier protein] → Hexanoyl-ACP (n-C6:0ACP) + NADP+ | cytoplasm | 1.3.1.10 | fabI [b1288] | -
enoyl-[acyl-carrier-protein] reductase (NADPH) (n-C4:0) | But-2-enoyl-[acyl-carrier protein] + H+ + NADPH → Butyryl-ACP (n-C4:0ACP) + NADP+ | cytoplasm | 1.3.1.10 | fabI [b1288] | -
D-alanine-D-alanine ligase (reversible) | 2 D-Alanine + ATP ⇌ ADP + D-Alanyl-D-alanine + H+ + Phosphate | cytoplasm | 6.3.2.4 | ddlA [b0381] or ddlB [b0092] | -
UDP-N-acetylmuramoyl-L-alanyl-D-glutamyl-meso-2,6-diaminopimeloyl-D-alanyl-D-alanine synthetase | D-Alanyl-D-alanine + ATP + UDP-N-acetylmuramoyl-L-alanyl-D-gamma-glutamyl-meso-2,6-diaminopimelate → ADP + H+ + Phosphate + UDP-N-acetylmuramoyl-L-alanyl-D-glutamyl-meso-2,6-diaminopimeloyl-D-alanyl-D-alanine | cytoplasm | 6.3.2.15 | murF [b0086] | -
phospho-N-acetylmuramoyl-pentapeptide-transferase (meso-2,6-diaminopimelate) | Undecaprenyl phosphate + UDP-N-acetylmuramoyl-L-alanyl-D-glutamyl-meso-2,6-diaminopimeloyl-D-alanyl-D-alanine → Undecaprenyl-diphospho-N-acetylmuramoyl-L-alanyl-D-glutamyl-meso-2,6-diaminopimeloyl-D-alanyl-D-alanine + UMP | cytoplasm | 2.7.8.13 | mraY [b0087] | -
UDP-N-acetylglucosamine-N-acetylmuramyl-(pentapeptide)pyrophosphoryl-undecaprenol N-acetylglucosamine transferase | UDP-N-acetyl-D-glucosamine + Undecaprenyl-diphospho-N-acetylmuramoyl-L-alanyl-D-glutamyl-meso-2,6-diaminopimeloyl-D-alanyl-D-alanine → H+ + Undecaprenyl-diphospho-N-acetylmuramoyl-(N-acetylglucosamine)-L-ala-D-glu-meso-2,6-diaminopimeloyl-D-ala-D-ala + UDP | cytoplasm | 2.4.1.227 | murG [b0090] | -
Ethanolamine ammonia-lyase | Ethanolamine → Acetaldehyde + Ammonium | cytoplasm | 4.3.1.7 | eutC [b2440] and eutB [b2441] | -
fatty-acid-CoA ligase (decanoate transport via vectoral Co-A coupling) | ATP [cytoplasm] + CoA [cytoplasm] + Decanoate (n-C10:0) [periplasm] + H+ [periplasm] → AMP [cytoplasm] + Decanoyl-CoA (n-C10:0CoA) [cytoplasm] + H+ [cytoplasm] + Diphosphate [cytoplasm] | several | 6.2.1.3 | fadD [b1805] or fadK [b1701] | -
fatty-acid-CoA thioesterase (decanoate) | Decanoyl-CoA (n-C10:0CoA) + H2O → CoA + Decanoate (n-C10:0) + H+ | cytoplasm | 3.1.2.2 | tesB [b0452] | -
fatty-acid-CoA ligase (dodecanoate transport via vectoral Co-A coupling) | ATP [cytoplasm] + CoA [cytoplasm] + Dodecanoate (n-C12:0) [periplasm] + H+ [periplasm] → AMP [cytoplasm] + Dodecanoyl-CoA (n-C12:0CoA) [cytoplasm] + H+ [cytoplasm] + Diphosphate [cytoplasm] | several | 6.2.1.3 | fadK [b1701] or fadD [b1805] | -
fatty-acid-CoA thioesterase (dodecanoate) | Dodecanoyl-CoA (n-C12:0CoA) + H2O → CoA + Dodecanoate (n-C12:0) + H+ | cytoplasm | 3.1.2.2 | tesB [b0452] | -
fatty-acid-CoA ligase (tetradecanoate transport via vectoral Co-A coupling) | ATP [cytoplasm] + CoA [cytoplasm] + H+ [periplasm] + tetradecanoate (n-C14:0) [periplasm] → AMP [cytoplasm] + H+ [cytoplasm] + Diphosphate [cytoplasm] + Tetradecanoyl-CoA (n-C14:0CoA) [cytoplasm] | several | 6.2.1.3 | fadK [b1701] or fadD [b1805] | -
fatty-acid-CoA thioesterase (tetradecanoate) | H2O + Tetradecanoyl-CoA (n-C14:0CoA) → CoA + H+ + tetradecanoate (n-C14:0) | cytoplasm | 3.1.2.2 | tesB [b0452] | -
fatty-acid-CoA ligase (tetradecenoate transport via vectoral Co-A coupling) | ATP [cytoplasm] + CoA [cytoplasm] + H+ [periplasm] + tetradecenoate (n-C14:1) [periplasm] → AMP [cytoplasm] + H+ [cytoplasm] + Diphosphate [cytoplasm] + Tetradecenoyl-CoA (n-C14:1CoA) [cytoplasm] | several | 6.2.1.3 | fadK [b1701] or fadD [b1805] | -
fatty-acid-CoA thioesterase (tetradecenoate) | H2O + Tetradecenoyl-CoA (n-C14:1CoA) → CoA + H+ + tetradecenoate (n-C14:1) | cytoplasm | - | tesB [b0452] | -
fatty-acid-CoA ligase (hexadecanoate transport via vectoral Co-A coupling) | ATP [cytoplasm] + CoA [cytoplasm] + H+ [periplasm] + Hexadecanoate (n-C16:0) [periplasm] → AMP [cytoplasm] + H+ [cytoplasm] + Palmitoyl-CoA (n-C16:0CoA) [cytoplasm] + Diphosphate [cytoplasm] | several | 6.2.1.3 | fadK [b1701] or fadD [b1805] | -
fatty-acid-CoA thioesterase (hexadecanoate) | H2O + Palmitoyl-CoA (n-C16:0CoA) → CoA + H+ + Hexadecanoate (n-C16:0) | cytoplasm | 3.1.2.2, 3.1.2.22 | tesB [b0452] | -
fatty-acid-CoA ligase (hexadecenoate transport via vectoral Co-A coupling) | ATP [cytoplasm] + CoA [cytoplasm] + H+ [periplasm] + Hexadecenoate (n-C16:1) [periplasm] → AMP [cytoplasm] + H+ [cytoplasm] + Hexadecenoyl-CoA (n-C16:1CoA) [cytoplasm] + Diphosphate [cytoplasm] | several | 6.2.1.3 | fadD [b1805] or fadK [b1701] | -
fatty-acid-CoA thioesterase (hexadecenoate) | H2O + Hexadecenoyl-CoA (n-C16:1CoA) → CoA + H+ + Hexadecenoate (n-C16:1) | cytoplasm | - | tesB [b0452] | -
fatty-acid-CoA ligase (octadecanoate transport via vectoral Co-A coupling) | ATP [cytoplasm] + CoA [cytoplasm] + H+ [periplasm] + octadecanoate (n-C18:0) [periplasm] → AMP [cytoplasm] + H+ [cytoplasm] + Diphosphate [cytoplasm] + Stearoyl-CoA (n-C18:0CoA) [cytoplasm] | several | 6.2.1.3 | fadK [b1701] or fadD [b1805] | -
fatty-acid-CoA thioesterase (octadecanoate) | H2O + Stearoyl-CoA (n-C18:0CoA) → CoA + H+ + octadecanoate (n-C18:0) | cytoplasm | 3.1.2.2 | tesB [b0452] | -
fatty-acid-CoA ligase (octadecenoate transport via vectoral Co-A coupling) | ATP [cytoplasm] + CoA [cytoplasm] + H+ [periplasm] + octadecenoate (n-C18:1) [periplasm] → AMP [cytoplasm] + H+ [cytoplasm] + Octadecenoyl-CoA (n-C18:1CoA) [cytoplasm] + Diphosphate [cytoplasm] | several | 6.2.1.3 | fadD [b1805] or fadK [b1701] | -
fatty-acid-CoA thioesterase (octadecenoate) | H2O + Octadecenoyl-CoA (n-C18:1CoA) → CoA + H+ + octadecenoate (n-C18:1) | cytoplasm | - | tesB [b0452] | -
fatty-acid-CoA ligase (hexanoate transport via vectoral Co-A coupling) | ATP [cytoplasm] + CoA [cytoplasm] + H+ [periplasm] + Hexanoate (n-C6:0) [periplasm] → AMP [cytoplasm] + H+ [cytoplasm] + Hexanoyl-CoA (n-C6:0CoA) [cytoplasm] + Diphosphate [cytoplasm] | several | 6.2.1.3 | fadD [b1805] or fadK [b1701] | -
fatty-acid-CoA thioesterase (hexanoate) | H2O + Hexanoyl-CoA (n-C6:0CoA) → CoA + H+ + Hexanoate (n-C6:0) | cytoplasm | - | tesB [b0452] | -
fatty-acid-CoA ligase (octanoate transport via vectoral Co-A coupling) | ATP [cytoplasm] + CoA [cytoplasm] + H+ [periplasm] + octanoate (n-C8:0) [periplasm] → AMP [cytoplasm] + H+ [cytoplasm] + Octanoyl-CoA (n-C8:0CoA) [cytoplasm] + Diphosphate [cytoplasm] | several | 6.2.1.3 | fadD [b1805] or fadK [b1701] | -
fatty-acid-CoA thioesterase (octanoate) | H2O + Octanoyl-CoA (n-C8:0CoA) → CoA + H+ + octanoate (n-C8:0) | cytoplasm | - | tesB [b0452] | -
glucosamine-1-phosphate N-acetyltransferase | Acetyl-CoA + D-Glucosamine 1-phosphate → N-Acetyl-D-glucosamine 1-phosphate + CoA + H+ | cytoplasm | 2.3.1.157 | glmU [b3730] | -
UDP-N-acetylglucosamine diphosphorylase | N-Acetyl-D-glucosamine 1-phosphate + H+ + UTP → Diphosphate + UDP-N-acetyl-D-glucosamine | cytoplasm | 2.7.7.23 | glmU [b3730] | -
UDP-N-acetylglucosamine:undecaprenylphosphate N-acetylglucosamine -1-phosphate transferase | UDP-N-acetyl-D-glucosamine + Undecaprenyl phosphate → UMP + Undecaprenyl diphospho N-acetyl-glucosamine | cytoplasm | - | wecA [b3784] | -
UDP-N-acetyl-D-mannosaminuronic acid transferase | UDP-N-acetyl-D-mannosaminouronate + Undecaprenyl diphospho N-acetyl-glucosamine → H+ + UDP + Undecaprenyl-diphospho-N-acetylglucosamine-N-acetylmannosaminuronate | cytoplasm | 2.4.1.180 | rffM [b3794] | -
dTDP-N-4-acetamido-4,6-dideoxy-D-galactose transferase | dTDP-4-acetamido-4,6-dideoxy-D-galactose + Undecaprenyl-diphospho-N-acetylglucosamine-N-acetylmannosaminuronate → dTDP + H+ + Undecaprenyl-diphospho N-acetylglucosamine-N-acetylmannosaminuronate-N-acetamido-4,6-dideoxy-D-galactose | cytoplasm | 2.4.1.325 | wecF [b4481] | -
UDP-N-acetylglucosamine 2-epimerase | UDP-N-acetyl-D-glucosamine ⇌ UDP-N-acetyl-D-mannosamine | cytoplasm | 5.1.3.14 | wecB [b3786] | -
UDP-N-acetyl-D-mannosamine oxidoreductase | H2O + 2 NAD+ + UDP-N-acetyl-D-mannosamine → 3 H+ + 2 NADH + UDP-N-acetyl-D-mannosaminouronate | cytoplasm | 1.1.1.336 | wecC [b3787] | -
UDP-N-acetylglucosamine 1-carboxyvinyltransferase | Phosphoenolpyruvate + UDP-N-acetyl-D-glucosamine → Phosphate + UDP-N-acetyl-3-O-(1-carboxyvinyl)-D-glucosamine | cytoplasm | 2.5.1.7 | murA [b3189] | -
UDP-N-acetylenolpyruvoylglucosamine reductase | H+ + NADPH + UDP-N-acetyl-3-O-(1-carboxyvinyl)-D-glucosamine → NADP+ + UDP-N-acetylmuramate | cytoplasm | 1.1.1.158 | murB [b3972] | -
UDP-N-acetylmuramoyl-L-alanine synthetase | L-Alanine + ATP + UDP-N-acetylmuramate → ADP + H+ + Phosphate + UDP-N-acetylmuramoyl-L-alanine | cytoplasm | 6.3.2.8 | murC [b0091] | -
UDP-N-acetylmuramoyl-L-alanyl-D-glutamate synthetase | ATP + D-Glutamate + UDP-N-acetylmuramoyl-L-alanine → ADP + H+ + Phosphate + UDP-N-acetylmuramoyl-L-alanyl-D-glutamate | cytoplasm | 6.3.2.9 | murD [b0088] | -
UDP-N-acetylmuramoyl-L-alanyl-D-glutamyl-meso-2,6-diaminopimelate synthetase | meso-2,6-Diaminoheptanedioate + ATP + UDP-N-acetylmuramoyl-L-alanyl-D-glutamate → ADP + H+ + Phosphate + UDP-N-acetylmuramoyl-L-alanyl-D-gamma-glutamyl-meso-2,6-diaminopimelate | cytoplasm | 6.3.2.13 | murE [b0085] | -
glucose-1-phosphate thymidylyltransferase | dTTP + D-Glucose 1-phosphate + H+ → dTDPglucose + Diphosphate | cytoplasm | 2.7.7.24 | rfbA [b2039] or rffH [b3789] | -
dTDPglucose 4,6-dehydratase | dTDPglucose → dTDP-4-dehydro-6-deoxy-D-glucose + H2O | cytoplasm | 4.2.1.46 | rffG [b3788] or rfbB [b2041] | -
dTDP-4-amino-4,6-dideoxy-D-glucose transaminase | dTDP-4-dehydro-6-deoxy-D-glucose + L-Glutamate → 2-Oxoglutarate + dTDP-4-amino-4,6-dideoxy-D-galactose | cytoplasm | 2.6.1.33 | wecE [b3791] | -
dTDP-4-amino-4,6-dideoxy-D-glucose acetyltransferase | Acetyl-CoA + dTDP-4-amino-4,6-dideoxy-D-galactose → CoA + dTDP-4-acetamido-4,6-dideoxy-D-galactose + H+ | cytoplasm | 2.3.1.210 | rffC [b3790] | -
dTDP-4-dehydrorhamnose 3,5-epimerase | dTDP-4-dehydro-6-deoxy-D-glucose → dTDP-4-dehydro-6-deoxy-L-mannose | cytoplasm | 5.1.3.13 | rfbC [b2038] | -
dTDP-4-dehydrorhamnose reductase | dTDP-4-dehydro-6-deoxy-L-mannose + H+ + NADPH → dTDP-L-rhamnose + NADP+ | cytoplasm | 1.1.1.133 | rfbD [b2040] | -
UTP-glucose-1-phosphate uridylyltransferase (irreversible) | D-Glucose 1-phosphate + H+ + UTP → Diphosphate + UDPglucose | cytoplasm | 2.7.7.9 | galU [b1236] | -
UDPglucose 6-dehydrogenase | H2O + 2 NAD+ + UDPglucose → 3 H+ + 2 NADH + UDP-D-glucuronate | cytoplasm | 1.1.1.22 | ugd [b2028] | -
glutamine-fructose-6-phosphate transaminase | D-Fructose 6-phosphate + L-Glutamine → D-Glucosamine 6-phosphate + L-Glutamate | cytoplasm | 2.6.1.16 | glmS [b3729] | -
phosphoglucosamine mutase | D-Glucosamine 1-phosphate ⇌ D-Glucosamine 6-phosphate | cytoplasm | 5.4.2.10 | glmM [b3176] | -
glutamate racemase | D-Glutamate ⇌ L-Glutamate | cytoplasm | 5.1.1.3 | murI [b3967] | -
myo-inositol 1-phosphatase | H2O + 1D-myo-Inositol 1-phosphate → myo-Inositol + Phosphate | cytoplasm | 3.1.3.25 | suhB [b2533] | -
undecaprenyl-diphosphatase | H2O + Undecaprenyl diphosphate → H+ + Phosphate + Undecaprenyl phosphate | cytoplasm | 3.6.1.27 | ybjG [b0841] or pgpB [b1278] or bacA [b3057] | -
undecaprenyl-diphosphatase (periplasm) | H2O + Undecaprenyl diphosphate → H+ + Phosphate + Undecaprenyl phosphate | periplasm | 3.6.1.27 | pgpB [b1278] or bacA [b3057] or ybjG [b0841] | -
UDPgalactopyranose mutase | UDPgalactose → UDP-D-galacto-1,4-furanose | cytoplasm | 5.4.99.9 | glf [b2036] | -
GDP-4-dehydro-6-deoxy-D-mannose epimerase | GDP-4-dehydro-6-deoxy-D-mannose → GDP-4-oxo-L-fucose | cytoplasm | 5 | fcl [b2052] | -
GDP-4-oxo-L-fucose reductase | GDP-4-oxo-L-fucose + H+ + NADPH → GDP-L-fucose + NADP+ | cytoplasm | 1.1.1.271 | fcl [b2052] | -
GDP-mannose mannosyl hydrolase | GDP-D-mannose + H2O → GDP + H+ + D-Mannose | cytoplasm | - | gmm [b2051] | -
GDP-mannose phyrophosphatase | GDP-D-mannose + H2O → GMP + 2 H+ + D-Mannose 1-phosphate | cytoplasm | 3.6.1.-, 3.6.1.21 | nudK [b2467] | -
mannose-1-phosphate guanylyltransferase (GDP) | GDP + H+ + D-Mannose 1-phosphate → GDP-D-mannose + Phosphate | cytoplasm | 2.7.7.22 | cpsB [b2049] | -
GDP-D-mannose dehydratase | GDP-D-mannose → GDP-4-dehydro-6-deoxy-D-mannose + H2O | cytoplasm | 4.2.1.47 | gmd [b2053] | -

Genes: fabA, fabZ, fabG, fabB, fabF, aas, acpP, wecF, wecA, rffM, ddlA, ddlB, fabI, eutC, eutB, acpH, tesB, fadD, fadK, glmU, rfbA, rffH, galU, fcl, gmm, nudK, glmS, murI, gmd, cpsB, suhB, mraY, glmM, rffC, wecE, rfbC, rfbD, rffG, rfbB, murE, wecC, wecB, murA, murG, murD, murC, murB, ybjG, pgpB, bacA, glf, ugd, murF

Subsystem: Cell Envelope Biosynthesis